Cardiolipin Biosynthesis CL(i-12:0/i-15:0/23:0/a-25:0) (SMP0401377)

Organism: Homo sapiens
Category: Metabolite Pathway / Metabolic

Description
Cardiolipin (CL) is an important component of the inner mitochondrial membrane where it constitutes about 20% of the total lipid composition. It is essential for the optimal function of numerous enzymes that are involved in mitochondrial energy metabolism (Wikipedia). Cardiolipin biosynthesis occurs mainly in the mitochondria, but there also exists an alternative synthesis route for CDP-diacylglycerol that takes place in the endoplasmic reticulum. This second route may supplement this pathway. All membrane-localized enzymes are coloured dark green in the image. First, dihydroxyacetone phosphate (or glycerone phosphate) from glycolysis is used by the cytosolic enzyme glycerol-3-phosphate dehydrogenase [NAD(+)] to synthesize sn-glycerol 3-phosphate. Second, the mitochondrial outer membrane enzyme glycerol-3-phosphate acyltransferase esterifies an acyl-group to the sn-1 position of sn-glycerol 3-phosphate to form 1-acyl-sn-glycerol 3-phosphate (lysophosphatidic acid or LPA). Third, the enzyme 1-acyl-sn-glycerol-3-phosphate acyltransferase converts LPA into phosphatidic acid (PA or 1,2-diacyl-sn-glycerol 3-phosphate) by esterifying an acyl-group to the sn-2 position of the glycerol backbone. PA is then transferred to the inner mitochondrial membrane to continue cardiolipin synthesis. Fourth, magnesium-dependent phosphatidate cytidylyltransferase catalyzes the conversion of PA into CDP-diacylglycerol. Fifth, CDP-diacylglycerol--glycerol-3-phosphate 3-phosphatidyltransferase synthesizes phosphatidylglycerophosphate (PGP). Sixth, phosphatidylglycerophosphatase and protein-tyrosine phosphatase dephosphorylates PGP to form phosphatidylglycerol (PG). Last, cardiolipin synthase catalyzes the synthesis of cardiolipin by transferring a phosphatidyl group from a second CDP-diacylglycerol to PG. It requires a divalent metal cation cofactor.

Proteins
Glycerol-3-phosphate dehydrogenase [NAD(+)], cytoplasmic (GPD1, P21695); 1-Acyl-sn-glycerol-3-phosphate acyltransferase epsilon (AGPAT5, Q9NUQ2); Phosphatidate cytidylyltransferase 2 (CDS2, O95674); CDP-diacylglycerol--glycerol-3-phosphate 3-phosphatidyltransferase, mitochondrial (PGS1, Q32NB8); Phosphatidylglycerophosphatase and protein-tyrosine phosphatase 1 (PTPMT1, Q8WUK0); Cardiolipin synthase (CRLS1, Q9UJA2); Glycerol-3-phosphate acyltransferase

Genes in the diagram
GPAM

Metabolites
CDP-DG(i-12:0/i-15:0); Coenzyme A; Cytidine monophosphate; Cytidine triphosphate; Dihydroxyacetone phosphate; Glycerol 3-phosphate; Hydrogen Ion; Isododecanoyl-CoA; Isopentadecanoyl-CoA; LysoPA(i-12:0/0:0); NAD; NADH; PA(i-12:0/i-15:0); PG(16:0/16:0); PGP(i-12:0/i-15:0); Phosphate; Pyrophosphate; Water

Reactions among these elements
1. Dihydroxyacetone phosphate + NADH => Glycerol 3-phosphate + NAD; catalysed by Glycerol-3-phosphate dehydrogenase [NAD(+)], cytoplasmic (GPD1)
2. Isododecanoyl-CoA + Glycerol 3-phosphate => Coenzyme A + LysoPA(i-12:0/0:0); catalysed by Glycerol-3-phosphate acyltransferase (GPAM)
3. LysoPA(i-12:0/0:0) + Isopentadecanoyl-CoA => PA(i-12:0/i-15:0) + Coenzyme A; catalysed by 1-Acyl-sn-glycerol-3-phosphate acyltransferase epsilon (AGPAT5)
4. Cytidine triphosphate + PA(i-12:0/i-15:0) => Pyrophosphate + CDP-DG(i-12:0/i-15:0); catalysed by Phosphatidate cytidylyltransferase 2 (CDS2)
5. CDP-DG(i-12:0/i-15:0) + Glycerol 3-phosphate => PGP(i-12:0/i-15:0) + Cytidine monophosphate; catalysed by CDP-diacylglycerol--glycerol-3-phosphate 3-phosphatidyltransferase, mitochondrial (PGS1)

References
PMID 16678169, PMID 21173190, PMID 22409430, PMID 16460752, PMID 24549054, PMID 7772607, PMID 14702039, PMID 17974005